AGORA2 Escherichia coli DEC15A: Transport, periplasmatic (part 3 of 6)
Organism: Escherichia coli DEC15A
1151 reactions.

- ATP [cytosol] + Cu2+ [cytosol] + H2O [cytosol] => ADP [cytosol] + Cu2+ [periplasm] + H+ [cytosol] + phosphate [cytosol]. Copper export via ATPase, periplasmatic, no gene assigned.
- cerivastatin-M1-glucuronide [extracellular space] <=> cerivastatin-M1-glucuronide [periplasm]. cerivastatin-M1-glucuronide diffusion extracellular to periplasm, no gene assigned.
- cerivastatin-M1-glucuronide [periplasm] + H+ [periplasm] => cerivastatin-M1-glucuronide [cytosol] + H+ [cytosol]. Glucuronate transport in via proton symport cerivastatin-M1-glucuronide, periplasmatic, no gene assigned.
- cerivastatin-M23-glucuronide [extracellular space] <=> cerivastatin-M23-glucuronide [periplasm]. cerivastatin-M23-glucuronide diffusion extracellular to periplasm, no gene assigned.
- cerivastatin-M23-glucuronide [periplasm] + H+ [periplasm] => cerivastatin-M23-glucuronide [cytosol] + H+ [cytosol]. Glucuronate transport in via proton symport cerivastatin-M23-glucuronide, periplasmatic, no gene assigned.
- Cyanate [extracellular space] <=> Cyanate [periplasm]. Cyanate diffusion extracellular to periplasm, no gene assigned.
- Cyanate [periplasm] + H+ [periplasm] => Cyanate [cytosol] + H+ [cytosol]. Cyanate transport via proton symport, periplasmatic, no gene assigned.
- Cytidine [extracellular space] <=> Cytidine [periplasm]. Cytidine diffusion extracellular to periplasm, no gene assigned.
- Cytidine [periplasm] + H+ [periplasm] => Cytidine [cytosol] + H+ [cytosol]. cytidine transport in via proton symport, periplasmatic, no gene assigned.
- Cytidine [periplasm] + Sodium [periplasm] => Cytidine [cytosol] + Sodium [cytosol]. Cytidine Transport in via Sodium Symport, periplasmatic, no gene assigned.
- Clonazepam [extracellular space] <=> Clonazepam [periplasm]. Clonazepam diffusion extracellular to periplasm, no gene assigned.
- Deaminated Amiodarone Glucuronide (M14) [extracellular space] <=> Deaminated Amiodarone Glucuronide (M14) [periplasm]. Deaminated Amiodarone Glucuronide (M14) diffusion extracellular to periplasm, no gene assigned.
- Deaminated Amiodarone Glucuronide (M14) [periplasm] + H+ [periplasm] => Deaminated Amiodarone Glucuronide (M14) [cytosol] + H+ [cytosol]. Glucuronate transport in via proton symport Deaminated Amiodarone Glucuronide (M14), periplasmatic, no gene assigned.
- Deaminated Amiodarone (M5) [cytosol] => Deaminated Amiodarone (M5) [periplasm]. beta-glucuronidase reaction product export Deaminated Amiodarone (M5), periplasmatic, no gene assigned.
- Deaminated Amiodarone (M5) [extracellular space] <=> Deaminated Amiodarone (M5) [periplasm]. Deaminated Amiodarone (M5) diffusion extracellular to periplasm, no gene assigned.
- 2-deoxyadenosine [extracellular space] <=> 2-deoxyadenosine [periplasm]. 2-deoxyadenosine diffusion extracellular to periplasm, no gene assigned.
- 2-deoxyadenosine [periplasm] + H+ [periplasm] <=> 2-deoxyadenosine [cytosol] + H+ [cytosol]. deoxyadenosine transport in via proton symport reversible, periplasmatic, no gene assigned.
- Diclofenac Acyl Glucuronide [extracellular space] <=> Diclofenac Acyl Glucuronide [periplasm]. Diclofenac Acyl Glucuronide diffusion extracellular to periplasm, no gene assigned.
- Diclofenac Acyl Glucuronide [periplasm] + H+ [periplasm] => Diclofenac Acyl Glucuronide [cytosol] + H+ [cytosol]. Glucuronate transport in via proton symport Diclofenac Acyl Glucuronide, periplasmatic, no gene assigned.
- Diclofenac [cytosol] => Diclofenac [periplasm]. beta-glucuronidase reaction product export Diclofenac, periplasmatic, no gene assigned.
- Diclofenac [extracellular space] <=> Diclofenac [periplasm]. Diclofenac diffusion extracellular to periplasm, no gene assigned.
- deoxycholic acid [extracellular space] <=> deoxycholic acid [periplasm]. deoxycholic acid diffusion extracellular to periplasm, no gene assigned.
- Deoxycytidine [extracellular space] <=> Deoxycytidine [periplasm]. Deoxycytidine diffusion extracellular to periplasm, no gene assigned.
- Deoxycytidine [periplasm] + H+ [periplasm] <=> Deoxycytidine [cytosol] + H+ [cytosol]. deoxycytidine transport in via proton symport reversible, periplasmatic, no gene assigned.
- Di-N-Desethylamiodarone Glucuronide Conjugate (DDEA_Glc) [extracellular space] <=> Di-N-Desethylamiodarone Glucuronide Conjugate (DDEA_Glc) [periplasm]. Di-N-Desethylamiodarone Glucuronide Conjugate (DDEA_Glc)  diffusion extracellular to periplasm, no gene assigned.
- Di-N-Desethylamiodarone Glucuronide Conjugate (DDEA_Glc) [periplasm] + H+ [periplasm] => Di-N-Desethylamiodarone Glucuronide Conjugate (DDEA_Glc) [cytosol] + H+ [cytosol]. Glucuronate transport in via proton symport Di-N-Desethylamiodarone Glucuronide Conjugate (DDEA_Glc), periplasmatic, no gene assigned.
- Di-N-Desethylamiodarone (DDEA) [cytosol] => Di-N-Desethylamiodarone (DDEA) [periplasm]. beta-glucuronidase reaction product export Di-N-Desethylamiodarone (DDEA), periplasmatic, no gene assigned.
- Di-N-Desethylamiodarone (DDEA) [extracellular space] <=> Di-N-Desethylamiodarone (DDEA) [periplasm]. Di-N-Desethylamiodarone (DDEA)  diffusion extracellular to periplasm, no gene assigned.
- Desmethylastemozole Glucuronide [extracellular space] <=> Desmethylastemozole Glucuronide [periplasm]. Desmethylastemozole Glucuronide diffusion extracellular to periplasm, no gene assigned.
- Desmethylastemozole Glucuronide [periplasm] + H+ [periplasm] => Desmethylastemozole Glucuronide [cytosol] + H+ [cytosol]. Glucuronate transport in via proton symport Desmethylastemozole Glucuronide, periplasmatic, no gene assigned.
- Desmethylastemizole [cytosol] => Desmethylastemizole [periplasm]. beta-glucuronidase reaction product export Desmethylastemizole, periplasmatic, no gene assigned.
- Desmethylastemizole [extracellular space] <=> Desmethylastemizole [periplasm]. Desmethylastemizole diffusion extracellular to periplasm, no gene assigned.
- Gemcitabine [extracellular space] <=> Gemcitabine [periplasm]. Gemcitabine diffusion extracellular to periplasm, no gene assigned.
- Gemcitabine + H2O + H+ => 2,2-Difluorodeoxyuridine + Ammonium in the periplasm. Cytidine Deaminase (Gemcitabine), periplasmatic, no gene assigned.
- 2,2-Difluorodeoxyuridine [extracellular space] <=> 2,2-Difluorodeoxyuridine [periplasm]. 2,2-Difluorodeoxyuridine diffusion extracellular to periplasm, no gene assigned.
- glycochenodeoxycholate [extracellular space] <=> glycochenodeoxycholate [periplasm]. glycochenodeoxycholate diffusion extracellular to periplasm, no gene assigned.
- Deoxyguanosine [extracellular space] <=> Deoxyguanosine [periplasm]. Deoxyguanosine diffusion extracellular to periplasm, no gene assigned.
- Deoxyguanosine [periplasm] + H+ [periplasm] => Deoxyguanosine [cytosol] + H+ [cytosol]. deoxyguanosine transport in via proton symport, periplasmatic, no gene assigned.
- 5,6-Dihydro-5-fluorouracil [extracellular space] <=> 5,6-Dihydro-5-fluorouracil [periplasm]. 5,6-Dihydro-5-fluorouracil diffusion extracellular to periplasm, no gene assigned.
- 5,6-Dihydro-5-fluorouracil [periplasm] <=> 5,6-Dihydro-5-fluorouracil [cytosol]. 5,6-Dihydro 5-Fluoro Uracil Transport via Faciliated Diffusion, periplasmatic, no gene assigned.
- 2,3-dihydroxicinnamic acid [extracellular space] <=> 2,3-dihydroxicinnamic acid [periplasm]. 2,3-dihydroxicinnamic acid diffusion extracellular to periplasm, no gene assigned.
- 2,3-dihydroxicinnamic acid [periplasm] + H+ [periplasm] <=> 2,3-dihydroxicinnamic acid [cytosol] + H+ [cytosol]. 2,3-dihydroxicinnamic acid transport in via proton symport reversible, periplasmatic, no gene assigned.
- 3-(2,3-Dihydroxyphenyl)propanoate [extracellular space] <=> 3-(2,3-Dihydroxyphenyl)propanoate [periplasm]. 3-(2,3-Dihydroxyphenyl)propanoate diffusion extracellular to periplasm, no gene assigned.
- 3-(2,3-Dihydroxyphenyl)propanoate [periplasm] + H+ [periplasm] <=> 3-(2,3-Dihydroxyphenyl)propanoate [cytosol] + H+ [cytosol]. 3-(2,3-Dihydroxyphenyl)propanoate transport in via proton symport reversible, periplasmatic, no gene assigned.
- Digoxin 16-Glucuronide [extracellular space] <=> Digoxin 16-Glucuronide [periplasm]. Digoxin 16-Glucuronide diffusion extracellular to periplasm, no gene assigned.
- Digoxin 16-Glucuronide [periplasm] + H+ [periplasm] => Digoxin 16-Glucuronide [cytosol] + H+ [cytosol]. Glucuronate transport in via proton symport Digoxin 16-Glucuronide, periplasmatic, no gene assigned.
- Digoxin [cytosol] => Digoxin [periplasm]. beta-glucuronidase reaction product export Digoxin, periplasmatic, no gene assigned.
- Digoxin [extracellular space] <=> Digoxin [periplasm]. Digoxin diffusion extracellular to periplasm, no gene assigned.
- Deoxyinosine [extracellular space] <=> Deoxyinosine [periplasm]. Deoxyinosine diffusion extracellular to periplasm, no gene assigned.
- Deoxyinosine [periplasm] + H+ [periplasm] => Deoxyinosine [cytosol] + H+ [cytosol]. deoxyinosine transport in via proton symport, periplasmatic, no gene assigned.
- Deleobuvir Glucuronide [extracellular space] <=> Deleobuvir Glucuronide [periplasm]. Deleobuvir Glucuronide diffusion extracellular to periplasm, no gene assigned.
- Deleobuvir Glucuronide [periplasm] + H+ [periplasm] => Deleobuvir Glucuronide [cytosol] + H+ [cytosol]. Glucuronate transport in via proton symport Deleobuvir Glucuronide, periplasmatic, no gene assigned.
- Deleobuvir [cytosol] => Deleobuvir [periplasm]. beta-glucuronidase reaction product export Deleobuvir, periplasmatic, no gene assigned.
- Deleobuvir [extracellular space] <=> Deleobuvir [periplasm]. Deleobuvir diffusion extracellular to periplasm, no gene assigned.
- Dimethylamine [extracellular space] <=> Dimethylamine [periplasm]. Dimethylamine diffusion extracellular to periplasm, no gene assigned.
- Dimethylamine [periplasm] + H+ [periplasm] <=> Dimethylamine [cytosol] + H+ [cytosol]. Dimethylamine transport via proton symport, reversible, periplasmatic, no gene assigned.
- Dimethyl sulfoxide [extracellular space] <=> Dimethyl sulfoxide [periplasm]. Dimethyl sulfoxide diffusion extracellular to periplasm, no gene assigned.
- Dimethyl sulfide [extracellular space] <=> Dimethyl sulfide [periplasm]. Dimethyl sulfide diffusion extracellular to periplasm, no gene assigned.
- 5-O-Desmethyl Donepezil [cytosol] => 5-O-Desmethyl Donepezil [periplasm]. beta-glucuronidase reaction product export 5-O-Desmethyl Donepezil, periplasmatic, no gene assigned.
- 5-O-Desmethyl Donepezil [extracellular space] <=> 5-O-Desmethyl Donepezil [periplasm]. 5-O-Desmethyl Donepezil diffusion extracellular to periplasm, no gene assigned.
- 6-O-Desmethyldonepezil [cytosol] => 6-O-Desmethyldonepezil [periplasm]. beta-glucuronidase reaction product export 6-O-Desmethyldonepezil, periplasmatic, no gene assigned.
- 6-O-Desmethyldonepezil [extracellular space] <=> 6-O-Desmethyldonepezil [periplasm]. 6-O-Desmethyldonepezil diffusion extracellular to periplasm, no gene assigned.
- Donepezil Metabolite M11 [extracellular space] <=> Donepezil Metabolite M11 [periplasm]. Donepezil Metabolite M11 diffusion extracellular to periplasm, no gene assigned.
- Donepezil Metabolite M11 [periplasm] + H+ [periplasm] => Donepezil Metabolite M11 [cytosol] + H+ [cytosol]. Glucuronate transport in via proton symport Donepezil Metabolite M11, periplasmatic, no gene assigned.
- Donepezil Metabolite M12 [extracellular space] <=> Donepezil Metabolite M12 [periplasm]. Donepezil Metabolite M12 diffusion extracellular to periplasm, no gene assigned.
- Donepezil Metabolite M12 [periplasm] + H+ [periplasm] => Donepezil Metabolite M12 [cytosol] + H+ [cytosol]. Glucuronate transport in via proton symport Donepezil Metabolite M12, periplasmatic, no gene assigned.
- Donepezil Metabolite M13 [extracellular space] <=> Donepezil Metabolite M13 [periplasm]. Donepezil Metabolite M13 diffusion extracellular to periplasm, no gene assigned.
- Donepezil Metabolite M13 [periplasm] + H+ [periplasm] => Donepezil Metabolite M13 [cytosol] + H+ [cytosol]. Glucuronate transport in via proton symport Donepezil Metabolite M13, periplasmatic, no gene assigned.
- Donepezil Metabolite M14 [extracellular space] <=> Donepezil Metabolite M14 [periplasm]. Donepezil Metabolite M14 diffusion extracellular to periplasm, no gene assigned.
- Donepezil Metabolite M14 [periplasm] + H+ [periplasm] => Donepezil Metabolite M14 [cytosol] + H+ [cytosol]. Glucuronate transport in via proton symport Donepezil Metabolite M14, periplasmatic, no gene assigned.
- Donepezil Metabolite M9 [cytosol] => Donepezil Metabolite M9 [periplasm]. beta-glucuronidase reaction product export Donepezil Metabolite M9, periplasmatic, no gene assigned.
- Donepezil Metabolite M9 [extracellular space] <=> Donepezil Metabolite M9 [periplasm]. Donepezil Metabolite M9 diffusion extracellular to periplasm, no gene assigned.
- Etravarine Dihydroxylated Glucuronide [extracellular space] <=> Etravarine Dihydroxylated Glucuronide [periplasm]. Etravarine Dihydroxylated Glucuronide diffusion extracellular to periplasm, no gene assigned.
- Etravarine Dihydroxylated Glucuronide [periplasm] + H+ [periplasm] => Etravarine Dihydroxylated Glucuronide [cytosol] + H+ [cytosol]. Glucuronate transport in via proton symport Etravarine Dihydroxylated Glucuronide, periplasmatic, no gene assigned.
- Etravarine Dihydroxylated (M4, M5, M6) [cytosol] => Etravarine Dihydroxylated (M4, M5, M6) [periplasm]. beta-glucuronidase reaction product export Etravarine Dihydroxylated (M4  M5  M6), periplasmatic, no gene assigned.
- Etravarine Dihydroxylated (M4, M5, M6) [extracellular space] <=> Etravarine Dihydroxylated (M4, M5, M6) [periplasm]. Etravarine Dihydroxylated (M4, M5, M6) diffusion extracellular to periplasm, no gene assigned.
- Dihydroxyvoriconazole Glucuronide [extracellular space] <=> Dihydroxyvoriconazole Glucuronide [periplasm]. Dihydroxyvoriconazole Glucuronide diffusion extracellular to periplasm, no gene assigned.
- Dihydroxyvoriconazole Glucuronide [periplasm] + H+ [periplasm] => Dihydroxyvoriconazole Glucuronide [cytosol] + H+ [cytosol]. Glucuronate transport in via proton symport Dihydroxyvoriconazole Glucuronide, periplasmatic, no gene assigned.
- Dihydroxyvoriconazole [cytosol] => Dihydroxyvoriconazole [periplasm]. beta-glucuronidase reaction product export Dihydroxyvoriconazole, periplasmatic, no gene assigned.
- Dihydroxyvoriconazole [extracellular space] <=> Dihydroxyvoriconazole [periplasm]. Dihydroxyvoriconazole diffusion extracellular to periplasm, no gene assigned.
- 2-deoxy-D-ribose [extracellular space] <=> 2-deoxy-D-ribose [periplasm]. 2-deoxy-D-ribose diffusion extracellular to periplasm, no gene assigned.
- ATP [cytosol] + 2-deoxy-D-ribose [periplasm] + H2O [cytosol] => ADP [cytosol] + 2-deoxy-D-ribose [cytosol] + H+ [cytosol] + phosphate [cytosol]. Deoxyribose transport via ABC system, periplasmatic, no gene assigned.
- Deoxyuridine [extracellular space] <=> Deoxyuridine [periplasm]. Deoxyuridine diffusion extracellular to periplasm, no gene assigned.
- Deoxyuridine [periplasm] + H+ [periplasm] => Deoxyuridine [cytosol] + H+ [cytosol]. deoxyuridine transport in via proton symport, periplasmatic, no gene assigned.
- Dextrorphan O-Glucuronide [extracellular space] <=> Dextrorphan O-Glucuronide [periplasm]. Dextrorphan O-Glucuronide diffusion extracellular to periplasm, no gene assigned.
- Dextrorphan O-Glucuronide [periplasm] + H+ [periplasm] => Dextrorphan O-Glucuronide [cytosol] + H+ [cytosol]. Glucuronate transport in via proton symport Dextrorphan O-Glucuronide, periplasmatic, no gene assigned.
- Dextrorphan [cytosol] => Dextrorphan [periplasm]. beta-glucuronidase reaction product export Dextrorphan, periplasmatic, no gene assigned.
- Dextrorphan [extracellular space] <=> Dextrorphan [periplasm]. Dextrorphan diffusion extracellular to periplasm, no gene assigned.
- Efavirenz Glucuronide [extracellular space] <=> Efavirenz Glucuronide [periplasm]. Efavirenz Glucuronide diffusion extracellular to periplasm, no gene assigned.
- Efavirenz Glucuronide [periplasm] + H+ [periplasm] => Efavirenz Glucuronide [cytosol] + H+ [cytosol]. Glucuronate transport in via proton symport Efavirenz Glucuronide, periplasmatic, no gene assigned.
- Efavirenz [cytosol] => Efavirenz [periplasm]. beta-glucuronidase reaction product export Efavirenz, periplasmatic, no gene assigned.
- Efavirenz [extracellular space] <=> Efavirenz [periplasm]. Efavirenz diffusion extracellular to periplasm, no gene assigned.
- Eltrombopag Glucuronide (M2) [extracellular space] <=> Eltrombopag Glucuronide (M2) [periplasm]. Eltrombopag Glucuronide (M2) diffusion extracellular to periplasm, no gene assigned.
- Eltrombopag Glucuronide (M2) [periplasm] + H+ [periplasm] => Eltrombopag Glucuronide (M2) [cytosol] + H+ [cytosol]. Glucuronate transport in via proton symport Eltrombopag Glucuronide (M2), periplasmatic, no gene assigned.
- Eltrombopag M3 (Glucuronide Conjugate) [extracellular space] <=> Eltrombopag M3 (Glucuronide Conjugate) [periplasm]. Eltrombopag M3 (Glucuronide Conjugate) diffusion extracellular to periplasm, no gene assigned.
- Eltrombopag M3 (Glucuronide Conjugate) [periplasm] + H+ [periplasm] => Eltrombopag M3 (Glucuronide Conjugate) [cytosol] + H+ [cytosol]. Glucuronate transport in via proton symport Eltrombopag M3 (Glucuronide Conjugate), periplasmatic, no gene assigned.
- Eltrombopag M4 (Glucuronide Conjugate) [extracellular space] <=> Eltrombopag M4 (Glucuronide Conjugate) [periplasm]. Eltrombopag M4 (Glucuronide Conjugate) diffusion extracellular to periplasm, no gene assigned.
- Eltrombopag M4 (Glucuronide Conjugate) [periplasm] + H+ [periplasm] => Eltrombopag M4 (Glucuronide Conjugate) [cytosol] + H+ [cytosol]. Glucuronate transport in via proton symport Eltrombopag M4 (Glucuronide Conjugate), periplasmatic, no gene assigned.
- Eltrombopag [cytosol] => Eltrombopag [periplasm]. beta-glucuronidase reaction product export Eltrombopag, periplasmatic, no gene assigned.
- Eltrombopag [extracellular space] <=> Eltrombopag [periplasm]. Eltrombopag diffusion extracellular to periplasm, no gene assigned.
- 17beta-estradiol 3-glucosiduronic acid [extracellular space] <=> 17beta-estradiol 3-glucosiduronic acid [periplasm]. 17beta-estradiol 3-glucosiduronic acid diffusion extracellular to periplasm, no gene assigned.
- 17beta-estradiol 3-glucosiduronic acid [periplasm] + H+ [periplasm] => 17beta-estradiol 3-glucosiduronic acid [cytosol] + H+ [cytosol]. Glucuronate transport in via proton symport estradiol-17-glucuronide, periplasmatic, no gene assigned.
- Estradiol c [cytosol] => Estradiol c [periplasm]. beta-glucuronidase reaction product export estradiol, periplasmatic, no gene assigned.
- Estradiol c [extracellular space] <=> Estradiol c [periplasm]. estradiol diffusion extracellular to periplasm, no gene assigned.
- 16-Glucuronide-estriol [extracellular space] <=> 16-Glucuronide-estriol [periplasm]. 16-Glucuronide-estriol diffusion extracellular to periplasm, no gene assigned.
- 16-Glucuronide-estriol [periplasm] + H+ [periplasm] => 16-Glucuronide-estriol [cytosol] + H+ [cytosol]. Glucuronate transport in via proton symport estriol-16-glucuronide, periplasmatic, no gene assigned.
- Estriol c [cytosol] => Estriol c [periplasm]. beta-glucuronidase reaction product export estriol, periplasmatic, no gene assigned.
- Estriol c [extracellular space] <=> Estriol c [periplasm]. estriol diffusion extracellular to periplasm, no gene assigned.
- estrone 3-glucosiduronic acid [extracellular space] <=> estrone 3-glucosiduronic acid [periplasm]. estrone 3-glucosiduronic acid diffusion extracellular to periplasm, no gene assigned.
- estrone 3-glucosiduronic acid [periplasm] + H+ [periplasm] => estrone 3-glucosiduronic acid [cytosol] + H+ [cytosol]. Glucuronate transport in via proton symport Estrone-3-glucuronide, periplasmatic, no gene assigned.
- Estrone cytosol [extracellular space] <=> Estrone cytosol [periplasm]. estrone diffusion extracellular to periplasm, no gene assigned.
- Estrone cytosol [cytosol] => Estrone cytosol [periplasm]. beta-glucuronidase reaction product export estrone, periplasmatic, no gene assigned.
- Ethanolamine [extracellular space] <=> Ethanolamine [periplasm]. etha[c] diffusion extracellular to periplasm, no gene assigned.
- Ethanolamine [periplasm] + H+ [periplasm] => Ethanolamine [cytosol] + H+ [cytosol]. Ethanolamine transport in via proton symport, periplasmatic, no gene assigned.
- ethanesulfonate [extracellular space] <=> ethanesulfonate [periplasm]. ethanesulfonate diffusion extracellular to periplasm, no gene assigned.
- ATP [cytosol] + ethanesulfonate [periplasm] + H2O [cytosol] => ADP [cytosol] + ethanesulfonate [cytosol] + H+ [cytosol] + phosphate [cytosol]. ethanesulfonate transport via ABC system, periplasmatic, no gene assigned.
- Ethanol [extracellular space] <=> Ethanol [periplasm]. ethanol diffusion extracellular to periplasm, no gene assigned.
- Ethanol [periplasm] + H+ [periplasm] <=> Ethanol [cytosol] + H+ [cytosol]. ethanol reversible transport via proton symport, periplasmatic, no gene assigned.
- Ezetimibe Glucuronide [extracellular space] <=> Ezetimibe Glucuronide [periplasm]. Ezetimibe Glucuronide diffusion extracellular to periplasm, no gene assigned.
- Ezetimibe Glucuronide [periplasm] + H+ [periplasm] => Ezetimibe Glucuronide [cytosol] + H+ [cytosol]. Glucuronate transport in via proton symport Ezetimibe Glucuronide, periplasmatic, no gene assigned.
- Ezetimibe [cytosol] => Ezetimibe [periplasm]. beta-glucuronidase reaction product export Ezetimibe, periplasmatic, no gene assigned.
- Ezetimibe [extracellular space] <=> Ezetimibe [periplasm]. Ezetimibe diffusion extracellular to periplasm, no gene assigned.
- formaldehyde [extracellular space] <=> formaldehyde [periplasm]. formaldehyde diffusion extracellular to periplasm, no gene assigned.
- formaldehyde [periplasm] <=> formaldehyde [cytosol]. Free Diffusion, periplasmatic, no gene assigned.
- 5-Fluorocytosine [extracellular space] <=> 5-Fluorocytosine [periplasm]. 5-Fluorocytosine diffusion extracellular to periplasm, no gene assigned.
- 5-Fluorocytosine [periplasm] <=> 5-Fluorocytosine [cytosol]. 5-fluorocytosine transport via Faciliated Diffusion, periplasmatic, no gene assigned.
- Fe2+ [extracellular space] <=> Fe2+ [periplasm]. Fe2+ diffusion extracellular to periplasm, no gene assigned.
- ATP [cytosol] + Fe2+ [periplasm] + H2O [cytosol] => ADP [cytosol] + Fe2+ [cytosol] + H+ [cytosol] + phosphate [cytosol]. iron (II) transport via ABC system, periplasmatic, no gene assigned.
- Fe3+ [extracellular space] <=> Fe3+ [periplasm]. Fe3+ diffusion extracellular to periplasm, no gene assigned.
- ATP [cytosol] + Fe3+ [periplasm] + H2O [cytosol] => ADP [cytosol] + Fe3+ [cytosol] + H+ [cytosol] + phosphate [cytosol]. iron (III) transport via ABC system, periplasmatic (EC 3.6.3.30), no gene assigned.
- Fe3+ [periplasm] => Fe3+ [cytosol]. iron III transport, periplasmatic, no gene assigned.
- Ferrichrome [extracellular space] <=> Ferrichrome [periplasm]. Ferrichrome diffusion extracellular to periplasm, no gene assigned.
- ATP [cytosol] + Ferrichrome [periplasm] + H2O [cytosol] => ADP [cytosol] + Ferrichrome [cytosol] + H+ [cytosol] + phosphate [cytosol]. Ferrichrome transport via ABC module, periplasmatic (EC 3.6.3.34), no gene assigned.
- Folate [cytosol] => Folate [periplasm]. Folate secretion, periplasmatic, no gene assigned.
- Folate [extracellular space] <=> Folate [periplasm]. Folate diffusion extracellular to periplasm, no gene assigned.
- Formate [extracellular space] <=> Formate [periplasm]. Formate diffusion extracellular to periplasm, no gene assigned.
- Formate [periplasm] + H+ [periplasm] <=> Formate [cytosol] + H+ [cytosol]. formate transport in via proton symport, periplasmatic, no gene assigned.
- D-Fructuronate [extracellular space] <=> D-Fructuronate [periplasm]. D-Fructuronate diffusion extracellular to periplasm, no gene assigned.
- D-Fructuronate [periplasm] + H+ [periplasm] <=> D-Fructuronate [cytosol] + H+ [cytosol]. D-fructuronate transport via proton symport, reversible, periplasmatic, no gene assigned.
- D-Fructose [extracellular space] <=> D-Fructose [periplasm]. D-Fructose diffusion extracellular to periplasm, no gene assigned.
- D-Fructose [periplasm] + Phosphoenolpyruvate [cytosol] => D-Fructose 1-phosphate [cytosol] + Pyruvate [cytosol]. D-fructose transport via PEP:Pyr PTS, periplasmatic, no gene assigned.
- L-Fucose 1-phosphate [extracellular space] <=> L-Fucose 1-phosphate [periplasm]. L-Fucose 1-phosphate diffusion extracellular to periplasm, no gene assigned.
- L-Fucose 1-phosphate [periplasm] + 2 phosphate [cytosol] <=> L-Fucose 1-phosphate [cytosol] + 2 phosphate [periplasm]. Fucose 1-phosphate transport via phosphate antiport, periplasmatic, no gene assigned.
- Fumarate [extracellular space] <=> Fumarate [periplasm]. Fumarate diffusion extracellular to periplasm, no gene assigned.
- Fumarate [periplasm] + 2 H+ [periplasm] => Fumarate [cytosol] + 2 H+ [cytosol]. Fumarate transport via proton symport (2 H), periplasmatic, no gene assigned.
- Fumarate [cytosol] <=> Fumarate [periplasm]. Fumarate transport via diffusion, periplasmatic, no gene assigned.
- Fumarate [periplasm] + H+ [periplasm] => Fumarate [cytosol] + H+ [cytosol]. fumarate irreversible transport via symport, periplasmatic, no gene assigned.
- fluvstatin-glucuronide [extracellular space] <=> fluvstatin-glucuronide [periplasm]. fluvstatin-glucuronide diffusion extracellular to periplasm, no gene assigned.
- fluvstatin-glucuronide [periplasm] + H+ [periplasm] => fluvstatin-glucuronide [cytosol] + H+ [cytosol]. Glucuronate transport in via proton symport fluvstatin-glucuronide, periplasmatic, no gene assigned.
- des-isopropyl-dihydro-fluvastatin-tetranor-glucuronide [extracellular space] <=> des-isopropyl-dihydro-fluvastatin-tetranor-glucuronide [periplasm]. des-isopropyl-dihydro-fluvastatin-tetranor-glucuronide diffusion extracellular to periplasm, no gene assigned.
- des-isopropyl-dihydro-fluvastatin-tetranor-glucuronide [periplasm] + H+ [periplasm] => des-isopropyl-dihydro-fluvastatin-tetranor-glucuronide [cytosol] + H+ [cytosol]. Glucuronate transport in via proton symport des-isopropyl-dihydro-fluvastatin-tetranor-glucuronide, periplasmatic, no gene assigned.
- des-isopropyl-dihydro-fluvastatin-tetranor [cytosol] => des-isopropyl-dihydro-fluvastatin-tetranor [periplasm]. beta-glucuronidase reaction product export des-isopropyl-dihydro-fluvastatin-tetranor, periplasmatic, no gene assigned.
- des-isopropyl-dihydro-fluvastatin-tetranor [extracellular space] <=> des-isopropyl-dihydro-fluvastatin-tetranor [periplasm]. des-isopropyl-dihydro-fluvastatin-tetranor diffusion extracellular to periplasm, no gene assigned.
- fluvastatin [cytosol] => fluvastatin [periplasm]. beta-glucuronidase reaction product export fluvastatin, periplasmatic, no gene assigned.
- fluvastatin [extracellular space] <=> fluvastatin [periplasm]. fluvastatin diffusion extracellular to periplasm, no gene assigned.
- D-Glucose 6-phosphate [extracellular space] <=> D-Glucose 6-phosphate [periplasm]. D-Glucose 6-phosphate diffusion extracellular to periplasm, no gene assigned.
- D-Glucose 6-phosphate [periplasm] + 2 phosphate [cytosol] => D-Glucose 6-phosphate [cytosol] + 2 phosphate [periplasm]. Glucose-6-phosphate transport via phosphate antiport, periplasmatic, no gene assigned.
- D-Galactonate [extracellular space] <=> D-Galactonate [periplasm]. D-Galactonate diffusion extracellular to periplasm, no gene assigned.
- D-Galactonate [periplasm] + H+ [periplasm] <=> D-Galactonate [cytosol] + H+ [cytosol]. D-galactonate transport via proton symport, reversible, periplasmatic, no gene assigned.
- D-Galactarate [extracellular space] <=> D-Galactarate [periplasm]. D-Galactarate diffusion extracellular to periplasm, no gene assigned.
- D-Galactarate [periplasm] + H+ [periplasm] <=> D-Galactarate [cytosol] + H+ [cytosol]. galactarate transport in via proton symport, periplasmatic, no gene assigned.
- galactitol [extracellular space] <=> galactitol [periplasm]. galactitol diffusion extracellular to periplasm, no gene assigned.
- galactitol [periplasm] + Phosphoenolpyruvate [cytosol] => Galactitol 1-phosphate [cytosol] + Pyruvate [cytosol]. Galactitol transport via PEP:Pyr PTS, periplasmatic, no gene assigned.
- D-Galacturonate [cytosol] + H+ [cytosol] <=> D-Galacturonate [periplasm] + H+ [periplasm]. galacturonate transport in via proton symport, periplasmatic, no gene assigned.
- D-Galacturonate [extracellular space] <=> D-Galacturonate [periplasm]. D-Galacturonate diffusion extracellular to periplasm, no gene assigned.
- D-Galactose [extracellular space] <=> D-Galactose [periplasm]. D-Galactose diffusion extracellular to periplasm, no gene assigned.
- ATP [cytosol] + D-Galactose [periplasm] + H2O [cytosol] => ADP [cytosol] + D-Galactose [cytosol] + H+ [cytosol] + phosphate [cytosol]. D-galactose transport via ABC system, periplasmatic (EC 3.6.3.17), no gene assigned.
- D-Galactose [periplasm] <=> D-Galactose [cytosol]. Galactose Transport (Uniport), periplasmatic, no gene assigned.
- D-Galactose [periplasm] + 2 H+ [periplasm] => D-Galactose [cytosol] + 2 H+ [cytosol]. D-Galactose Transport via Proton Symport, periplasmatic, no gene assigned.
- D-Glucosamine [extracellular space] <=> D-Glucosamine [periplasm]. D-Glucosamine diffusion extracellular to periplasm, no gene assigned.
- D-Glucosamine [periplasm] + Phosphoenolpyruvate [cytosol] => D-Glucosamine 6-phosphate [cytosol] + Pyruvate [cytosol]. D-glucosamine transport via PEP:Pyr PTS, periplasmatic, no gene assigned.
- gamma-butyrobetaine [cytosol] => gamma-butyrobetaine [periplasm]. gamma-butyrobetaine transport, periplasmatic, no gene assigned.
- glycocholate [extracellular space] <=> glycocholate [periplasm]. Glycocholate diffusion extracellular to periplasm, no gene assigned.
- glucuronide-conjugate of 3-methoxy-acetaminophen [extracellular space] <=> glucuronide-conjugate of 3-methoxy-acetaminophen [periplasm]. glucuronide-conjugate of 3-methoxy-acetaminophen diffusion extracellular to periplasm, no gene assigned.
- glucuronide-conjugate of 3-methoxy-acetaminophen [periplasm] + H+ [periplasm] => glucuronide-conjugate of 3-methoxy-acetaminophen [cytosol] + H+ [cytosol]. Glucuronate transport in via proton symport glucuronide-conjugate of 3-methoxy-acetaminophen, periplasmatic, no gene assigned.
- D-gluconate [extracellular space] <=> D-gluconate [periplasm]. D-gluconate diffusion extracellular to periplasm, no gene assigned.
- D-gluconate [periplasm] + H+ [periplasm] <=> D-gluconate [cytosol] + H+ [cytosol]. D-gluconate transport via proton symport, reversible, periplasmatic, no gene assigned.
- D-glucarate(2-) [extracellular space] <=> D-glucarate(2-) [periplasm]. D-glucarate(2-) diffusion extracellular to periplasm, no gene assigned.
- D-glucarate(2-) [periplasm] + H+ [periplasm] <=> D-glucarate(2-) [cytosol] + H+ [cytosol]. glucarate transport in via proton symport, periplasmatic, no gene assigned.
- D-glucuronate [extracellular space] <=> D-glucuronate [periplasm]. D-glucuronate diffusion extracellular to periplasm, no gene assigned.
- D-glucuronate [periplasm] + H+ [periplasm] <=> D-glucuronate [cytosol] + H+ [cytosol]. glucuronate transport in via proton symport, periplasmatic, no gene assigned.
- D-glucose [extracellular space] <=> D-glucose [periplasm]. D-glucose diffusion extracellular to periplasm, no gene assigned.
- ATP [cytosol] + D-glucose [periplasm] + H2O [cytosol] => ADP [cytosol] + D-glucose [cytosol] + H+ [cytosol] + phosphate [cytosol]. D-glucose transport via ABC system, periplasmatic (EC 3.6.3.17), no gene assigned.
- D-glucose [periplasm] + Phosphoenolpyruvate [cytosol] => D-Glucose 6-phosphate [cytosol] + Pyruvate [cytosol]. D-glucose transport via PEP:Pyr PTS, periplasmatic, no gene assigned.
- D-glucose [periplasm] + H+ [periplasm] => D-glucose [cytosol] + H+ [cytosol]. D-glucose transport in via proton symport, periplasmatic, no gene assigned.
- L-glutamine [extracellular space] <=> L-glutamine [periplasm]. L-glutamine diffusion extracellular to periplasm, no gene assigned.
- ATP [cytosol] + L-glutamine [periplasm] + H2O [cytosol] => ADP [cytosol] + L-glutamine [cytosol] + H+ [cytosol] + phosphate [cytosol]. L-glutamine transport via ABC system, periplasmatic (EC 3.6.3.21), no gene assigned.
- L-glutamine [periplasm] + H+ [periplasm] <=> L-glutamine [cytosol] + H+ [cytosol]. L-glutamine reversible transport via proton symport, periplasmatic, no gene assigned.
- Galantamine Glucuronide [extracellular space] <=> Galantamine Glucuronide [periplasm]. Galantamine Glucuronide diffusion extracellular to periplasm, no gene assigned.
- Galantamine Glucuronide [periplasm] + H+ [periplasm] => Galantamine Glucuronide [cytosol] + H+ [cytosol]. Glucuronate transport in via proton symport Galantamine Glucuronide, periplasmatic, no gene assigned.
- Galantamine [cytosol] => Galantamine [periplasm]. beta-glucuronidase reaction product export Galantamine, periplasmatic, no gene assigned.
- Galantamine [extracellular space] <=> Galantamine [periplasm]. Galantamine diffusion extracellular to periplasm, no gene assigned.
- L-glutamate [extracellular space] <=> L-glutamate [periplasm]. L-glutamate diffusion extracellular to periplasm, no gene assigned.
- ATP [cytosol] + L-glutamate [periplasm] + H2O [cytosol] => ADP [cytosol] + L-glutamate [cytosol] + H+ [cytosol] + phosphate [cytosol]. L-glutamate transport via ABC system, periplasmatic (EC 3.6.3.21), no gene assigned.
- L-glutamate [periplasm] + H+ [periplasm] => L-glutamate [cytosol] + H+ [cytosol]. L-glutamate transport in via proton symport, periplasmatic, no gene assigned.
- L-glutamate [periplasm] + Sodium [periplasm] => L-glutamate [cytosol] + Sodium [cytosol]. Major Facilitator (Mfs) Tcdb:2.A.18.6.3, periplasmatic, no gene assigned.
- Glycyl-L-asparagine [extracellular space] <=> Glycyl-L-asparagine [periplasm]. Glycyl-L-asparagine diffusion extracellular to periplasm, no gene assigned.